Lactobacillus plantarum WCFS1 (Tjmoutinho/Lactobacillus): genome-scale metabolic model of Lactiplantibacillus plantarum WCFS1
File model.xml in the GitHub repository Tjmoutinho/Lactobacillus.

The model has 536 reactions, 1211 metabolites and 360 genes. Metabolites by compartment: cytosol 1110, extracellular 101.
The model file names no subsystems; reactions are grouped by the subsystem or pathway that their identifiers have in BiGG, VMH, KEGG or MetaCyc, so a group may be only a fragment of its pathway.

Subsystems (reactions, genes):
- Reactions with no subsystem: 114, 74
- Exchange and demand reactions: 102, 0
- Transport: 40, 69
- Pyrimidine metabolism: 29, 24
- Glycolysis / Gluconeogenesis: 16, 35
- Glycine, serine and threonine metabolism: 15, 19
- Amino sugar and nucleotide sugar metabolism: 14, 18
- Phenylalanine, tyrosine and tryptophan biosynthesis: 13, 13
- Purine metabolism: 13, 10
- Galactose metabolism: 12, 21
- Histidine metabolism: 11, 11
- Arginine and proline metabolism: 10, 9
- Fatty acid biosynthesis: 10, 2
- Pentose phosphate pathway: 10, 19
- Starch and sucrose metabolism: 9, 13
- Alanine, aspartate and glutamate metabolism: 9, 15
- Terpenoid backbone biosynthesis: 7, 11
- Pyruvate metabolism: 7, 14
- Cysteine and methionine metabolism: 6, 9
- Pentose and glucuronate interconversions: 6, 7
- Riboflavin metabolism: 5, 4
- Lysine biosynthesis: 5, 4
- Glycerophospholipid metabolism: 5, 5
- Folate biosynthesis: 4, 2
- Glyoxylate and dicarboxylate metabolism: 4, 2
- Propanoate metabolism: 4, 11
- Vitamin B6 metabolism: 3, 3
- Fructose and mannose metabolism: 3, 4
- Atrazine degradation: 3, 1
- Valine, leucine and isoleucine degradation: 3, 1
- Glycerolipid metabolism: 3, 8
- Glutathione metabolism: 2, 1
- beta-Alanine metabolism: 2, 2
- Taurine and hypotaurine metabolism: 2, 4
- Phenylalanine metabolism: 2, 3
- Phosphonate and phosphinate metabolism: 2, 2
- Carbon fixation in photosynthetic organisms: 2, 7
- One carbon pool by folate: 2, 1
- Methane metabolism: 1, 3
- (aminomethyl)phosphonate degradation: 1, 1
- 2-deoxy-D-glucose 6-phosphate degradation: 1, 1
- Sphingolipid metabolism: 1, 1
- glycerol degradation I: 1, 5
- Porphyrin and chlorophyll metabolism: 1, 1
- Clavulanic acid biosynthesis: 1, 2
- Synthesis and degradation of ketone bodies: 1, 1
- 1,3-propanediol biosynthesis (engineered): 1, 1
- superpathway of chorismate metabolism: 1, 2
- Lysine degradation: 1, 0
- Ubiquinone and other terpenoid-quinone biosynthesis: 1, 7
- rubber biosynthesis: 1, 1
- sophoraflavanone G biosynthesis: 1, 1
- Peptidoglycan biosynthesis: 1, 1
- ATP biosynthesis: 1, 4
- Geraniol degradation: 1, 1
- D-Alanine metabolism: 1, 2
- superpathway of methylglyoxal degradation: 1, 2
- ophiobolin F biosynthesis: 1, 3
- Glycosphingolipid biosynthesis - ganglio series: 1, 1
- Thiamine metabolism: 1, 1
- Streptomycin biosynthesis: 1, 1
- Nicotinate and nicotinamide metabolism: 1, 1
- D-Glutamine and D-glutamate metabolism: 1, 2
- sedoheptulose bisphosphate bypass: 1, 3
- pentose phosphate pathway (oxidative branch) I: 1, 1

Biomass reaction GramPositiveBiomass auto biomass: 41.2914 ATP + 0.00793966 NAD + 0.00793966 NADP + 0.00793966 CoA + 0.00793966 FAD + 0.00793966 Pyridoxal phosphate + 0.00793966 S-Adenosyl-L-methionine + 0.261005 L-Glutamate + 0.00793966 Heme + 0.00793966 Mn2+ + 0.409331 Glycine + 0.00793966 Zn2+ + 0.267561 L-Alanine + 0.0424026 GTP + 0.323695 L-Lysine + 0.148326 L-Aspartate + 0.00793966 GSH + 0.00793966 Sulfate + 0.193398 L-Arginine + 0.0261242 CTP + 0.261005 L-Glutamine + 0.216753 L-Serine + 0.00793966 TPP + 0.00793966 Cu2+ + 0.113498 L-Methionine + 0.0282247 UTP + 0.00793966 Ca2+ + 0.0544956 L-Tryptophan + 0.176189 L-Phenylalanine + 41.257 H+ + 0.11104 L-Tyrosine + 0.056954 L-Cysteine + 0.00793966 Tetrahydrofolate + 0.00793966 Cl- + 0.34746 L-Leucine + 0.0149425 dATP + 0.00793966 Putrescine + 0.0819482 L-Histidine + 0.161028 L-Proline + 0.148326 L-Asparagine + 0.00793966 Co2+ + 0.307716 L-Valine + 0.186842 L-Threonine + 0.00793966 Calomide + 0.00793966 10-Formyltetrahydrofolate + 0.00793966 K+ + 0.00793966 Riboflavin + 0.0119325 dGTP + 0.00793966 Mg + 0.00793966 Spermidine + 0.270429 L-Isoleucine + 0.00793966 5-Methyltetrahydrofolate + 0.0119325 dCTP + 0.0149425 TTP + 0.00793966 Siroheme + 0.00180606 Bactoprenyl diphosphate + 0.00793966 Fe2+ + 0.00793966 fe3 + 0.00180606 tcam + 0.00793966 ACP + 0.00793966 2-Demethylmenaquinone 8 + 0.00793966 Menaquinone 8 + 0.00858713 phosphatidylethanolamine dioctadecanoyl + 0.00858713 Phosphatidylglycerol dioctadecanoyl + 0.00793966 Ubiquinone-8 + 0.00180606 Peptidoglycan polymer (n subunits) + 0.00180606 glycerol teichoic acid (n=45), linked, unsubstituted + 0.00180606 glycerol teichoic acid (n=45), linked, D-ala substituted + 0.00180606 glycerol teichoic acid (n=45), linked, glucose substituted + 0.00858713 Diisoheptadecanoylphosphatidylethanolamine + 0.00858713 Dianteisoheptadecanoylphosphatidylethanolamine + 0.00858713 Diisoheptadecanoylphosphatidylglycerol + 0.00858713 Dianteisoheptadecanoylphosphatidylglycerol + 0.00180606 Stearoyllipoteichoic acid (n=24), linked, unsubstituted + 0.00180606 Isoheptadecanoyllipoteichoic acid (n=24), linked, unsubstituted + 0.00180606 Anteisoheptadecanoyllipoteichoic acid (n=24), linked, unsubstituted + 0.00180606 Stearoyllipoteichoic acid (n=24), linked, glucose substituted + 0.00180606 Isoheptadecanoyllipoteichoic acid (n=24), linked, glucose substituted + 0.00180606 Anteisoheptadecanoyllipoteichoic acid (n=24), linked, glucose substituted + 0.00180606 Stearoyllipoteichoic acid (n=24), linked, N-acetyl-D-glucosamine + 0.00180606 Isoheptadecanoyllipoteichoic acid (n=24), linked, N-acetyl-D-glucosamine + 0.00180606 Anteisoheptadecanoyllipoteichoic acid (n=24), linked, N-acetyl-D-glucosamine + 0.00180606 Stearoyllipoteichoic acid (n=24), linked, D-alanine substituted + 0.00180606 Isoheptadecanoyllipoteichoic acid (n=24), linked, D-alanine substituted + 0.00180606 Anteisoheptadecanoyllipoteichoic acid (n=24), linked, D-alanine substituted + 0.00858713 Stearoylcardiolipin (B. subtilis) + 0.00858713 Isoheptadecanoylcardiolipin (B. subtilis) + 0.00858713 Anteisoheptadecanoylcardiolipin (B. subtilis) + Protein biosynthesis + DNA replication + RNA transcription => 45.354 H2O + 41.257 ADP + 41.2491 Phosphate + 0.184896 PPi + 0.00793966 Dimethylbenzimidazole + 0.00793966 Cobinamide + Biomass + 0.00793966 apo-ACP + 0.00722423 Peptidoglycan polymer (n-1 subunits)